1496.3138.PATRIC.KEGGprot.bhi (csbl/cdifficile_diet_interactions): D-Arginine and D-ornithine metabolism
Organism: an organism or community that the file does not name
4 reactions and 4 genes.
The model file names no subsystems; reactions are grouped by the subsystem or pathway that their identifiers have in BiGG, VMH, KEGG or MetaCyc, so a group may be only a fragment of its pathway.
Identifiers like cdf:CD630_04480 are KEGG genes, often of other species, which seem to stand in for this genome's matching genes.

reaction | equation | compartment | EC | gene rule | PMID
Ornithine Racemase | Ornithine <=> D-Ornithine | cytosol | 5.1.1.10, 5.1.1.12, 5.1.1.9 | cdf:CD630_04480 | -
D-Ornithine 4,5-aminomutase | D-Ornithine <=> 2,4-Diaminopentanoate | cytosol | 5.4.3.5 | cdf:CD630_04450 or cdc:CD196_0403 | -
D-Threo-2,4-Diaminopentanoate:Nadp+ Oxidoreductase(Deaminating) | 2,4-Diaminopentanoate + H2O + NADP <=> 2-Amino-4-oxopentanoate + NADPH + NH3 + H+ | cytosol | 1.4.1.12 | cdf:CD630_04420 | -
D-threo-2,4-diaminopentanoate:NAD+ oxidoreductase (deaminating) | H2O + NAD + 2,4-Diaminopentanoate <=> NADH + NH3 + H+ + 2-Amino-4-oxopentanoate | cytosol | 1.4.1.12 | cdf:CD630_04420 | -